One subsystem of BiGGr 562_13780, a genome-scale metabolic model of Escherichia coli (genome 562.13780): 49 reactions and 94 genes.
The model file names no subsystems; reactions are grouped by the subsystem or pathway that their identifiers have in BiGG, VMH, KEGG or MetaCyc, so a group may be only a fragment of its pathway.

reaction | equation | compartment | EC | gene rule | PMID
glycerol-3-phosphate dehydrogenase (ubiquinone-8) | sn-glycerol 3-phosphate(2-) + ubiquinone-8 => glycerone phosphate(2-) + ubiquinol-8 | cytosol | - | (COJAGOOJ_01016 and COJAGOOJ_01017 and COJAGOOJ_01018) or COJAGOOJ_04378 | -
gamma-butyrobetainyl-CoA: carnitine CoA transferase | gamma-butyrobetainyl-CoA(3-) + (R)-carnitine <=> (R)-carnitinyl-CoA(3-) + 4-(trimethylammonio)butanoate | cytosol | 2.8.3.21 | COJAGOOJ_03300 | -
crotonobetainyl-CoA: carnitine CoA transferase | (R)-carnitine + (E)-4-(trimethylammonio)but-2-enoyl-CoA(3-) <=> (R)-carnitinyl-CoA(3-) + (E)-4-(trimethylammonio)but-2-enoate | cytosol | 2.8.3.21 | COJAGOOJ_03300 | -
Carnityl-CoA dehydratse | (R)-carnitinyl-CoA(3-) <=> (E)-4-(trimethylammonio)but-2-enoyl-CoA(3-) + H2O | cytosol | 4.2.1.149 | COJAGOOJ_03302 | -
carnitine-CoA racemase | (R)-carnitinyl-CoA(3-) <=> (S)-carnitinyl-CoA(3-) | cytosol | 5.1.1 | COJAGOOJ_03302 | -
Crotonobetaine-CoA Ligase | ATP(4-) + coenzyme A(4-) + (E)-4-(trimethylammonio)but-2-enoate => ADP(3-) + (E)-4-(trimethylammonio)but-2-enoyl-CoA(3-) + phosphate | cytosol | - | COJAGOOJ_03301 | -
ATP synthase (four protons for one ATP) (periplasm) | ADP(3-) [cytosol] + 4 hydron [periplasm] + phosphate [cytosol] <=> ATP(4-) [cytosol] + H2O [cytosol] + 3 hydron [cytosol] | several | 3.6.3.14 | (COJAGOOJ_04030 and COJAGOOJ_04038 and COJAGOOJ_04036 and COJAGOOJ_04034 and COJAGOOJ_04035 and COJAGOOJ_04037 and COJAGOOJ_04031 and COJAGOOJ_04033 and COJAGOOJ_04032) or (COJAGOOJ_04038 and COJAGOOJ_04036 and COJAGOOJ_04034 and COJAGOOJ_04035 and COJAGOOJ_04037 and COJAGOOJ_04031 and COJAGOOJ_04033 and COJAGOOJ_04032) | -
polyphosphate kinase | ATP(4-) + diphosphate(3-) => ADP(3-) + triphosphate(4-) | cytosol | - | COJAGOOJ_00762 | -
polyphosphate kinase | ATP(4-) + phosphate => ADP(3-) + diphosphate(3-) | cytosol | - | COJAGOOJ_00762 | -
D-Carnitine-CoA Ligase | ATP(4-) + coenzyme A(4-) + (S)-carnitine => ADP(3-) + (S)-carnitinyl-CoA(3-) + phosphate | cytosol | - | COJAGOOJ_03301 | -
Carnitine-CoA Ligase | ATP(4-) + coenzyme A(4-) + (R)-carnitine => ADP(3-) + (R)-carnitinyl-CoA(3-) + phosphate | cytosol | - | COJAGOOJ_03299 | -
NADH dehydrogenase (demethylmenaquinone-8 & 0 protons) | 2-demethylmenaquinone-8 + hydron + NADH(2-) => 2-demethylmenaquinol-8 + NAD(1-) | cytosol | - | COJAGOOJ_02250 or COJAGOOJ_02350 or COJAGOOJ_03292 or COJAGOOJ_04057 | -
Trimethylamine N-oxide reductase (demethylmenaquinol 8) | 2-demethylmenaquinol-8 + hydron + trimethylamine N-oxide => 2-demethylmenaquinone-8 + H2O + trimethylammonium | cytosol | - | COJAGOOJ_02458 and COJAGOOJ_02457 and COJAGOOJ_02459 | -
glycerol-3-phosphate dehydrogenase (demethylmenaquinone-8) | 2-demethylmenaquinone-8 + sn-glycerol 3-phosphate(2-) => 2-demethylmenaquinol-8 + glycerone phosphate(2-) | cytosol | 1.1.99.5 | COJAGOOJ_01016 and COJAGOOJ_01017 and COJAGOOJ_01018 | -
Dimethyl sulfoxide reductase (Demethylmenaquinol 8) | 2-demethylmenaquinol-8 + dimethyl sulfoxide => 2-demethylmenaquinone-8 + dimethyl sulfide + H2O | cytosol | - | COJAGOOJ_02458 and COJAGOOJ_02457 and COJAGOOJ_02459 | -
NADPH Quinone Reductase (2-Demethylmenaquinone-8) | 2-demethylmenaquinone-8 + hydron + NADPH(4-) => 2-demethylmenaquinol-8 + NADP(3-) | cytosol | - | COJAGOOJ_00244 | -
Trimethylamine N-oxide reductase (demethylmenaquinol 8) (periplasm) | 2-demethylmenaquinol-8 [cytosol] + hydron [periplasm] + trimethylamine N-oxide [periplasm] => 2-demethylmenaquinone-8 [cytosol] + H2O [periplasm] + trimethylammonium [periplasm] | several | - | (COJAGOOJ_02357 and COJAGOOJ_02358) or (COJAGOOJ_01472 and COJAGOOJ_01471) | -
Hydrogenase (Demethylmenaquinone-8: 2 protons) (periplasm) | 2-demethylmenaquinone-8 [cytosol] + dihydrogen [cytosol] + 2 hydron [cytosol] => 2-demethylmenaquinol-8 [cytosol] + 2 hydron [periplasm] | several | 1.18.99.1 | (COJAGOOJ_02380 and COJAGOOJ_02379 and COJAGOOJ_02381) or (COJAGOOJ_00275 and COJAGOOJ_00272 and COJAGOOJ_00273 and COJAGOOJ_00274) | -
Dimethyl sulfoxide reductase (Demethylmenaquinol 8) (periplasm) | 2-demethylmenaquinol-8 [cytosol] + dimethyl sulfoxide [periplasm] => 2-demethylmenaquinone-8 [cytosol] + dimethyl sulfide [periplasm] + H2O [periplasm] | several | - | COJAGOOJ_01472 and COJAGOOJ_01471 | -
NADH dehydrogenase (demethylmenaquinone-8 & 3 protons) (periplasm) | 2-demethylmenaquinone-8 [cytosol] + 4 hydron [cytosol] + NADH(2-) [cytosol] => 2-demethylmenaquinol-8 [cytosol] + 3 hydron [periplasm] + NAD(1-) [cytosol] | several | 1.6.5.3 | COJAGOOJ_00981 and COJAGOOJ_00983 and COJAGOOJ_00976 and COJAGOOJ_00978 and COJAGOOJ_00982 and COJAGOOJ_00972 and COJAGOOJ_00984 and COJAGOOJ_00973 and COJAGOOJ_00977 and COJAGOOJ_00979 and COJAGOOJ_00974 and COJAGOOJ_00980 and COJAGOOJ_00975 | -
NAD(P) transhydrogenase (periplasm) | 2 hydron [periplasm] + NADH(2-) [cytosol] + NADP(3-) [cytosol] => 2 hydron [cytosol] + NAD(1-) [cytosol] + NADPH(4-) [cytosol] | several | 1.6.1.1 | COJAGOOJ_01747 and COJAGOOJ_01746 | -
NADH dehydrogenase (menaquinone-8 & 0 protons) | hydron + menaquinone-8 + NADH(2-) => menaquinol-8 + NAD(1-) | cytosol | - | COJAGOOJ_02250 or COJAGOOJ_04057 or COJAGOOJ_03292 or COJAGOOJ_02350 | -
Dimethyl sulfoxide reductase (Menaquinol 8) | dimethyl sulfoxide + menaquinol-8 => dimethyl sulfide + H2O + menaquinone-8 | cytosol | - | (COJAGOOJ_01760 and COJAGOOJ_01759 and COJAGOOJ_01761 and COJAGOOJ_01762) or (COJAGOOJ_02458 and COJAGOOJ_02457 and COJAGOOJ_02459) | -
glycerol-3-phosphate dehydrogenase (menaquinone-8) | sn-glycerol 3-phosphate(2-) + menaquinone-8 => glycerone phosphate(2-) + menaquinol-8 | cytosol | - | COJAGOOJ_01016 and COJAGOOJ_01017 and COJAGOOJ_01018 | -
Trimethylamine N-oxide reductase (menaquinol 8) | hydron + menaquinol-8 + trimethylamine N-oxide => H2O + menaquinone-8 + trimethylammonium | cytosol | - | (COJAGOOJ_02458 and COJAGOOJ_02457 and COJAGOOJ_02459) or (COJAGOOJ_01760 and COJAGOOJ_01759 and COJAGOOJ_01761 and COJAGOOJ_01762) | -
Hydrogenase (menaquinone8: 2 protons) (periplasm) | dihydrogen [cytosol] + 2 hydron [cytosol] + menaquinone-8 [cytosol] => 2 hydron [periplasm] + menaquinol-8 [cytosol] | several | - | (COJAGOOJ_02380 and COJAGOOJ_02379 and COJAGOOJ_02381) or (COJAGOOJ_00275 and COJAGOOJ_00272 and COJAGOOJ_00273 and COJAGOOJ_00274) | -
Trimethylamine N-oxide reductase (menaquinol 8) (periplasm) | hydron [periplasm] + menaquinol-8 [cytosol] + trimethylamine N-oxide [periplasm] => H2O [periplasm] + menaquinone-8 [cytosol] + trimethylammonium [periplasm] | several | - | (COJAGOOJ_02357 and COJAGOOJ_02358) or (COJAGOOJ_01472 and COJAGOOJ_01471) | -
L-Lactate dehydrogenase (menaquinone) | (S)-lactate + menaquinone-8 => menaquinol-8 + pyruvate | cytosol | 1.1.2.3 | (COJAGOOJ_03014 and COJAGOOJ_03012 and COJAGOOJ_03013) or COJAGOOJ_04182 | -
Dimethyl sulfoxide reductase (Menaquinol 8) (periplasm) | dimethyl sulfoxide [periplasm] + menaquinol-8 [cytosol] => dimethyl sulfide [periplasm] + H2O [periplasm] + menaquinone-8 [cytosol] | several | - | COJAGOOJ_01472 and COJAGOOJ_01471 | -
NADPH Quinone Reductase (Menaquinone-8) | hydron + menaquinone-8 + NADPH(4-) => menaquinol-8 + NADP(3-) | cytosol | - | COJAGOOJ_00244 | -
cytochrome oxidase bd (menaquinol-8: 2 protons) (periplasm) | 2 hydron [cytosol] + menaquinol-8 [cytosol] + 0.5 dioxygen [cytosol] => H2O [cytosol] + 2 hydron [periplasm] + menaquinone-8 [cytosol] | several | - | COJAGOOJ_02375 and COJAGOOJ_02374 | -
NADH dehydrogenase (menaquinone-8 & 3 protons) (periplasm) | 4 hydron [cytosol] + menaquinone-8 [cytosol] + NADH(2-) [cytosol] => 3 hydron [periplasm] + menaquinol-8 [cytosol] + NAD(1-) [cytosol] | several | 1.6.5.3 | COJAGOOJ_00981 and COJAGOOJ_00983 and COJAGOOJ_00976 and COJAGOOJ_00978 and COJAGOOJ_00982 and COJAGOOJ_00972 and COJAGOOJ_00984 and COJAGOOJ_00973 and COJAGOOJ_00977 and COJAGOOJ_00979 and COJAGOOJ_00974 and COJAGOOJ_00980 and COJAGOOJ_00975 | -
quinol monooxygenase (menaquinol 8) | menaquinol-8 + 2 dioxygen => 2 hydron + menaquinone-8 + 2 superoxide | cytosol | - | COJAGOOJ_00243 | -
nitrite Reductase (NADH) | 5 hydron + 3 NADH(2-) + nitrite => 2 H2O + 3 NAD(1-) + ammonium | cytosol | 1.7.1.15, 1.7.1.4 | COJAGOOJ_04438 and COJAGOOJ_04439 | -
NAD transhydrogenase | NAD(1-) + NADPH(4-) => NADH(2-) + NADP(3-) | cytosol | 1.6.1.1, 1.6.1.2, 1.6.1.3 | COJAGOOJ_03804 | -
NADH dehydrogenase (ubiquinone-8 ) | hydron + NADH(2-) + ubiquinone-8 => NAD(1-) + ubiquinol-8 | cytosol | - | COJAGOOJ_02250 or COJAGOOJ_03292 or COJAGOOJ_04057 or COJAGOOJ_02350 | -
NADH dehydrogenase (ubiquinone-8 & 3 protons) (periplasm) | 4 hydron [cytosol] + NADH(2-) [cytosol] + ubiquinone-8 [cytosol] => 3 hydron [periplasm] + NAD(1-) [cytosol] + ubiquinol-8 [cytosol] | several | 1.6.5.3 | COJAGOOJ_00385 | -
cytochrome oxidase bd (ubiquinol-8: 2 protons) (periplasm) | 2 hydron [cytosol] + 0.5 dioxygen [cytosol] + ubiquinol-8 [cytosol] => H2O [cytosol] + 2 hydron [periplasm] + ubiquinone-8 [cytosol] | several | - | (COJAGOOJ_02375 and COJAGOOJ_02374) or (COJAGOOJ_02626 and COJAGOOJ_02627 and COJAGOOJ_02625) | -
NADPH Quinone Reductase (Ubiquinone-8) | hydron + NADPH(4-) + ubiquinone-8 => NADP(3-) + ubiquinol-8 | cytosol | - | COJAGOOJ_00244 | -
hydrogenase (ubiquinone-8: 2 protons) (periplasm) | dihydrogen [cytosol] + 2 hydron [cytosol] + ubiquinone-8 [cytosol] => 2 hydron [periplasm] + ubiquinol-8 [cytosol] | several | - | (COJAGOOJ_02380 and COJAGOOJ_02379 and COJAGOOJ_02381) or (COJAGOOJ_00275 and COJAGOOJ_00272 and COJAGOOJ_00273 and COJAGOOJ_00274) or (COJAGOOJ_00552 and COJAGOOJ_00551 and COJAGOOJ_00550 and COJAGOOJ_00554 and COJAGOOJ_00553 and COJAGOOJ_00555) | -
cytochrome oxidase bo3 (ubiquinol-8: 4 protons) (periplasm) | 4 hydron [cytosol] + 0.5 dioxygen [cytosol] + ubiquinol-8 [cytosol] => H2O [cytosol] + 4 hydron [periplasm] + ubiquinone-8 [cytosol] | several | - | COJAGOOJ_02896 and COJAGOOJ_02897 and COJAGOOJ_02899 and COJAGOOJ_02898 | -
formate dehydrogenase (quinone-8) (periplasm) | formate [periplasm] + 2 hydron [cytosol] + ubiquinone-8 [cytosol] => CO2 [periplasm] + hydron [periplasm] + ubiquinol-8 [cytosol] | several | - | (COJAGOOJ_03873 and COJAGOOJ_03871 and COJAGOOJ_03874) or (COJAGOOJ_01933 and COJAGOOJ_01930 and COJAGOOJ_01931) | -
Formate Dehydrogenase (menaquinone-8) (periplasm) | formate [periplasm] + 2 hydron [cytosol] + menaquinone-8 [cytosol] => CO2 [periplasm] + hydron [periplasm] + menaquinol-8 [cytosol] | several | - | (COJAGOOJ_01933 and COJAGOOJ_01930 and COJAGOOJ_01931) or (COJAGOOJ_03873 and COJAGOOJ_03871 and COJAGOOJ_03874) | -
pyruvate oxidase | H2O + pyruvate + ubiquinone-8 => acetate + CO2 + ubiquinol-8 | cytosol | - | COJAGOOJ_02482 | -
Glucose dehydrogenase (ubiquinone-8 as acceptor) (periplasm) | D-glucopyranose [periplasm] + H2O [periplasm] + ubiquinone-8 [cytosol] => D-gluconate [periplasm] + hydron [periplasm] + ubiquinol-8 [cytosol] | several | - | COJAGOOJ_03219 or COJAGOOJ_02516 | -
L-Lactate dehydrogenase (ubiquinone) | (S)-lactate + ubiquinone-8 => pyruvate + ubiquinol-8 | cytosol | 1.1.2.3 | (COJAGOOJ_03012 and COJAGOOJ_03014 and COJAGOOJ_03013) or COJAGOOJ_04182 | -
D-lactate dehydrogenase | (R)-lactate + ubiquinone-8 => pyruvate + ubiquinol-8 | cytosol | - | COJAGOOJ_01124 | -
quinol monooxygenase (Ubiquinol-8) | 2 dioxygen + ubiquinol-8 => 2 hydron + 2 superoxide + ubiquinone-8 | cytosol | - | COJAGOOJ_00243 | -
succinate dehydrogenase (irreversible) | ubiquinone-8 + succinate(2-) => fumarate(2-) + ubiquinol-8 | cytosol | - | COJAGOOJ_02638 and COJAGOOJ_02637 and COJAGOOJ_02636 and COJAGOOJ_02635 | -

Genes: COJAGOOJ_01016, COJAGOOJ_01017, COJAGOOJ_01018, COJAGOOJ_04378, COJAGOOJ_02482, COJAGOOJ_02250, COJAGOOJ_02350, COJAGOOJ_03292, COJAGOOJ_04057, COJAGOOJ_01760, COJAGOOJ_01759, COJAGOOJ_01761, COJAGOOJ_01762, COJAGOOJ_02458, COJAGOOJ_02457, COJAGOOJ_02459, COJAGOOJ_03300, COJAGOOJ_03302, COJAGOOJ_03804, COJAGOOJ_04438, COJAGOOJ_04439, COJAGOOJ_01747, COJAGOOJ_01746, COJAGOOJ_02357, COJAGOOJ_02358, COJAGOOJ_01472, COJAGOOJ_01471, COJAGOOJ_04030, COJAGOOJ_04038, COJAGOOJ_04036, COJAGOOJ_04034, COJAGOOJ_04035, COJAGOOJ_04037, COJAGOOJ_04031, COJAGOOJ_04033, COJAGOOJ_04032, COJAGOOJ_03219, COJAGOOJ_02516, COJAGOOJ_02380, COJAGOOJ_02379, COJAGOOJ_02381, COJAGOOJ_00275, COJAGOOJ_00272, COJAGOOJ_00273, COJAGOOJ_00274, COJAGOOJ_02375, COJAGOOJ_02374, COJAGOOJ_02626, COJAGOOJ_02627, COJAGOOJ_02625, COJAGOOJ_03014, COJAGOOJ_03012, COJAGOOJ_03013, COJAGOOJ_04182, COJAGOOJ_00244, COJAGOOJ_00762, COJAGOOJ_01124, COJAGOOJ_00243, COJAGOOJ_00552, COJAGOOJ_00551, COJAGOOJ_00550, COJAGOOJ_00554, COJAGOOJ_00553, COJAGOOJ_00555, COJAGOOJ_02896, COJAGOOJ_02897, COJAGOOJ_02899, COJAGOOJ_02898, COJAGOOJ_02638, COJAGOOJ_02637, COJAGOOJ_02636, COJAGOOJ_02635, COJAGOOJ_00385, COJAGOOJ_00981, COJAGOOJ_00983, COJAGOOJ_00976, COJAGOOJ_00978, COJAGOOJ_00982, COJAGOOJ_00972, COJAGOOJ_00984, COJAGOOJ_00973, COJAGOOJ_00977, COJAGOOJ_00979, COJAGOOJ_00974, COJAGOOJ_00980, COJAGOOJ_00975, COJAGOOJ_03301, COJAGOOJ_03299, COJAGOOJ_03873, COJAGOOJ_03871, COJAGOOJ_03874, COJAGOOJ_01933, COJAGOOJ_01930, COJAGOOJ_01931

Subsystem: Oxidative Phosphorylation